SRR9219863.asm1 (Gibbons-Lab/2021_microbiome_course_data): Transport (part 2 of 2)
Organism: an organism or community that the file does not name
230 reactions and 300 genes.
The model file names no subsystems; reactions are grouped by the subsystem or pathway that their identifiers have in BiGG, VMH, KEGG or MetaCyc, so a group may be only a fragment of its pathway.

reaction | equation | compartment | EC | gene rule | PMID
LYSGLUGLYtr: Tripeptide transport | ATP [cytosol] + H2O [cytosol] + Lysine-glutamine-glycine tripeptide [extracellular space] => ADP [cytosol] + H+ [cytosol] + Lysine-glutamine-glycine tripeptide [cytosol] + Phosphate [cytosol] | several | - | k141_677_81 | -
LYSt3r: L lysine transport out via proton antiport reversible | H+ [extracellular space] + L-Lysine [cytosol] => H+ [cytosol] + L-Lysine [extracellular space] | several | - | k141_716_57 or k141_949_84 | -
MALTHPabc | ATP [cytosol] + H2O [cytosol] + Maltoheptaose [extracellular space] => ADP [cytosol] + H+ [cytosol] + Maltoheptaose [cytosol] + Phosphate [cytosol] | several | - | k141_434_112 and k141_887_105 | -
MALTHXabc: Maltohexaose transport via ABC system | ATP [cytosol] + H2O [cytosol] + Maltohexaose [extracellular space] => ADP [cytosol] + H+ [cytosol] + Maltohexaose [cytosol] + Phosphate [cytosol] | several | - | k141_434_112 and k141_887_104 and k141_887_105 | -
MALTTRabc: Maltotriose transport via ABC system | ATP [cytosol] + H2O [cytosol] + Maltotriose [extracellular space] => ADP [cytosol] + H+ [cytosol] + Maltotriose [cytosol] + Phosphate [cytosol] | several | 3.6.3 | (k141_887_103 and k141_887_105) or (k141_434_112 and k141_887_104 and k141_887_105) or (k141_887_103 and k141_887_104 and k141_887_105) | -
MALTabc: Maltose transport via ABC system | ATP [cytosol] + H2O [cytosol] + Maltose [extracellular space] => ADP [cytosol] + H+ [cytosol] + Maltose [cytosol] + Phosphate [cytosol] | several | 3.6.3.19 | k141_434_112 or k141_434_113 or k141_887_105 or (k141_434_112 and k141_887_105) or (k141_434_113 and k141_887_104) or (k141_887_103 and k141_887_105) or (k141_887_104 and k141_887_105) or (k141_434_112 and k141_434_114 and k141_887_105) or (k141_887_103 and k141_887_104 and k141_887_105) | -
MALTpts: Maltose transport via PEP:Pyr PTS | Maltose [extracellular space] + Phosphoenolpyruvate [cytosol] => Maltose 6'-phosphate [cytosol] + Pyruvate [cytosol] | several | - | (k141_677_95 and k141_745_143) or (k141_684_26 and k141_745_142) or (k141_1280_13 and k141_499_52 and k141_745_142) | -
MALt2r: L malate reversible transport via proton symport | H+ [extracellular space] + L-Malate [extracellular space] => H+ [cytosol] + L-Malate [cytosol] | several | - | k141_1155_57 or k141_1182_68 or k141_545_212 or k141_608_5 | -
MALt4: Namalate symporter | L-Malate [extracellular space] + Sodium [extracellular space] => L-Malate [cytosol] + Sodium [cytosol] | several | - | k141_1155_57 or k141_579_2 | -
MALt5: Na+/malate symporter | L-Malate [extracellular space] + Sodium [extracellular space] => L-Malate [periplasm] + Sodium [periplasm] | several | - | k141_545_212 | -
MANpts: D-mannose transport via PEP:Pyr PTS | D-Mannose [extracellular space] + Phosphoenolpyruvate [cytosol] => D-Mannose 6-phosphate [cytosol] + Pyruvate [cytosol] | several | - | k141_1079_167 or (k141_103_18 and k141_103_19) or (k141_1079_165 and k141_1227_81) or (k141_1164_118 and k141_745_142) or (k141_1227_81 and k141_745_142) or (k141_1227_82 and k141_745_142) or (k141_1227_83 and k141_745_142) or (k141_103_18 and k141_103_19 and k141_1079_231) or (k141_1079_164 and k141_1227_81 and k141_887_118) or (k141_1079_165 and k141_1227_81 and k141_887_119) or (k141_1164_118 and k141_499_52 and k141_745_142) or (k141_1079_165 and k141_1227_81 and k141_1227_83 and k141_887_119) | -
MELIBabc: Melibiose transport via ABC system (import) | ATP [cytosol] + H2O [cytosol] + Melibiose [extracellular space] => ADP [cytosol] + H+ [cytosol] + Melibiose [cytosol] + Phosphate [cytosol] | several | - | k141_887_103 and k141_887_104 and k141_887_105 | -
METDabc: D-methionine transport via ABC system | ATP [cytosol] + H2O [cytosol] + D-Methionine [extracellular space] => ADP [cytosol] + H+ [cytosol] + D-Methionine [cytosol] + Phosphate [cytosol] | several | - | (k141_1122_60 and k141_993_2) or (k141_1122_59 and k141_1262_3 and k141_824_2) or (k141_1122_60 and k141_1148_10 and k141_993_2) or (k141_1262_3 and k141_824_2 and k141_993_2) or (k141_123_2 and k141_123_3 and k141_123_4 and k141_745_54) | -
METSOX1abc: L-Methionine S-oxide transport via ABC system | ATP [cytosol] + H2O [cytosol] + L-Methionine Sulfoxide [extracellular space] => ADP [cytosol] + H+ [cytosol] + L-Methionine Sulfoxide [cytosol] + Phosphate [cytosol] | several | - | k141_1122_59 or (k141_1122_59 and k141_824_2) | -
METSOX2abc: L-Methionine R-oxide transport via ABC system | ATP [cytosol] + H2O [cytosol] + L-methionine-R-sulfoxide [extracellular space] => ADP [cytosol] + H+ [cytosol] + L-methionine-R-sulfoxide [cytosol] + Phosphate [cytosol] | several | - | k141_1122_59 or (k141_1122_59 and k141_824_2) | -
METSRabc: L methionine R oxide transport via ABC system | ATP [cytosol] + H2O [cytosol] + L methionine R oxide [extracellular space] => ADP [cytosol] + H+ [cytosol] + L methionine R oxide [cytosol] + Phosphate [cytosol] | several | - | (k141_1122_59 and k141_1262_3 and k141_824_2) or (k141_123_2 and k141_123_3 and k141_123_4 and k141_745_54) | -
METSabc: L methionine S oxide transport via ABC system | ATP [cytosol] + H2O [cytosol] + L Methionine S oxide [extracellular space] => ADP [cytosol] + H+ [cytosol] + L Methionine S oxide [cytosol] + Phosphate [cytosol] | several | - | (k141_1122_59 and k141_1262_3 and k141_824_2) or (k141_123_2 and k141_123_3 and k141_123_4 and k141_745_54) | -
METabc: L-methionine transport via ABC system | ATP [cytosol] + H2O [cytosol] + L-Methionine [extracellular space] => ADP [cytosol] + H+ [cytosol] + L-Methionine [cytosol] + Phosphate [cytosol] | several | - | k141_1142_2 or k141_123_3 or k141_123_4 or k141_470_2 or (k141_1122_58 and k141_993_2) or (k141_1122_59 and k141_1122_60) or (k141_1122_60 and k141_993_2) or (k141_824_2 and k141_993_2) or (k141_1122_59 and k141_1122_60 and k141_824_2) or (k141_1122_59 and k141_1262_3 and k141_824_2) or (k141_1122_60 and k141_1148_10 and k141_993_2) or (k141_1122_60 and k141_824_2 and k141_993_2) or (k141_123_2 and k141_123_3 and k141_123_4 and k141_745_54) | -
MFUMt8: Na+/fumarate symporter | Fumarate [extracellular space] + Sodium [extracellular space] => Fumarate [cytosol] + Sodium [cytosol] | several | - | k141_579_2 | -
MNLpts: Mannitol transport via PEP:Pyr PTS | D-Mannitol [extracellular space] + Phosphoenolpyruvate [cytosol] => D-Mannitol 1-phosphate [cytosol] + Pyruvate [cytosol] | several | - | (k141_1164_120 and k141_956_74) or (k141_745_142 and k141_956_74) | -
MSO3abc: Methanesulfonate transport via ABC system | ATP [cytosol] + H2O [cytosol] + Methanesulfonate [extracellular space] => ADP [cytosol] + H+ [cytosol] + Methanesulfonate [cytosol] + Phosphate [cytosol] | several | - | k141_198_3 and k141_766_6 | -
NADHNQR: NADH: quinone oxidoreductas, NQR-type | 4 H+ [cytosol] + Sodium [cytosol] + Nicotinamide adenine dinucleotide - reduced [cytosol] + Ubiquinone-8 [cytosol] => 3 H+ [periplasm] + Sodium [periplasm] + Nicotinamide adenine dinucleotide [cytosol] + Ubiquinol-8 [cytosol] | several | - | k141_100_1 and k141_677_84 | -
NAKt2pp: Potassium/sodium symport system (periplasm) | Potassium [periplasm] + Sodium [periplasm] => Potassium [cytosol] + Sodium [cytosol] | several | - | k141_528_1 | -
Kt1: Potassium transport via uniport (facilitated diffusion) | Potassium [extracellular space] <=> Potassium [cytosol] | several | - | k141_1275_70 or k141_177_2 or k141_384_11 or k141_570_2 | -
NAKtr | Potassium [cytosol] + Sodium [extracellular space] => Potassium [extracellular space] + Sodium [cytosol] | several | - | k141_850_2 | -
CD2t4: Cadminum transport out via antiport | Cadmium [cytosol] + H+ [extracellular space] + Potassium [extracellular space] => Cadmium [extracellular space] + H+ [cytosol] + Potassium [cytosol] | several | - | k141_1376_3 | -
NH4t4: Ammonium transport out via K+ antiport | Potassium [cytosol] + Ammonium [extracellular space] => Potassium [extracellular space] + Ammonium [cytosol] | several | - | k141_730_63 | -
Kabc: Potassium ABC transporter | ATP [cytosol] + H2O [cytosol] + Potassium [extracellular space] => ADP [cytosol] + H+ [cytosol] + Potassium [cytosol] + Phosphate [cytosol] | several | 3.6.3.10, 3.6.3.12 | k141_1155_119 or k141_1155_120 or (k141_1155_119 and k141_1155_120) or (k141_1155_118 and k141_1155_119 and k141_1155_120) | -
ZN2t4: Zinc transport out via antiport | H+ [extracellular space] + Potassium [extracellular space] + Zinc [cytosol] => H+ [cytosol] + Potassium [cytosol] + Zinc [extracellular space] | several | - | k141_1376_3 | -
ZNabc: Zinc transport via ABC system | ATP [cytosol] + H2O [cytosol] + Zinc [extracellular space] => ADP [cytosol] + H+ [cytosol] + Phosphate [cytosol] + Zinc [cytosol] | several | 3.6.3.5 | k141_985_2 or (k141_106_2 and k141_1227_39) or (k141_1001_1 and k141_106_2 and k141_1227_39) or (k141_1001_1 and k141_106_2 and k141_398_6) or (k141_106_2 and k141_1227_39 and k141_1318_65) or (k141_1227_39 and k141_1227_40 and k141_398_4) or (k141_1146_2 and k141_434_139 and k141_434_140 and k141_434_141 and k141_677_199) | -
NAt3_2: Sodium proton antiporter (H:NA is 2) | 2 H+ [extracellular space] + Sodium [cytosol] => 2 H+ [cytosol] + Sodium [extracellular space] | several | - | k141_434_13 or (k141_547_2 and k141_745_25) or (k141_1149_4 and k141_547_2 and k141_745_25) | -
NH4tpp_1: Ammonia ireversible transport (periplasm) | H+ [periplasm] + Ammonium [periplasm] => H+ [cytosol] + Ammonium [cytosol] | several | - | k141_693_1 | -
NO3t2: Nitrate transport in via proton symport | H+ [extracellular space] + Nitrate [extracellular space] => H+ [cytosol] + Nitrate [cytosol] | several | - | k141_1275_46 or k141_745_210 | -
OCDCAt2pp: Octadecanoate transport via proton symport | H+ [periplasm] + Octadecanoate (n-C18:0) [periplasm] => H+ [cytosol] + Octadecanoate (n-C18:0) [cytosol] | several | - | k141_745_92 | -
OCDCEAt2pp: Octadecenoate transport via proton symport | H+ [periplasm] + Octadecenoate (n-C18:1) [periplasm] => H+ [cytosol] + Octadecenoate (n-C18:1) [cytosol] | several | - | k141_745_92 | -
PHEt2r: L phenylalanine reversible transport via proton symport | H+ [extracellular space] + L-Phenylalanine [extracellular space] => H+ [cytosol] + L-Phenylalanine [cytosol] | several | - | k141_204_29 or k141_608_72 | -
PIMEtr | Pimelate [extracellular space] => Pimelate [cytosol] | several | - | - | -
PIabc: Phosphate transport via ABC system | ATP [cytosol] + H2O [cytosol] + Phosphate [extracellular space] => ADP [cytosol] + H+ [cytosol] + 2 Phosphate [cytosol] | several | 3.6.3.27 | k141_1079_22 or k141_1236_1 or k141_1236_2 or k141_1383_2 or k141_684_64 or (k141_1236_2 and k141_1383_2) or (k141_1383_2 and k141_684_65) or (k141_1383_2 and k141_684_66) or (k141_1236_2 and k141_1236_3 and k141_1383_2) or (k141_1236_2 and k141_1383_2 and k141_684_65) or (k141_1383_2 and k141_684_65 and k141_684_66) or (k141_1236_2 and k141_1383_2 and k141_545_171 and k141_684_64) | -
PIt7: Phosphate transport in/out via three Na+ symporter | 3 Sodium [extracellular space] + Phosphate [extracellular space] => 3 Sodium [cytosol] + Phosphate [cytosol] | several | - | k141_1030_4 or k141_608_186 | -
PPANA: Inorganic diphosphatase (sodium translocation) | H2O [cytosol] + Sodium [cytosol] + Diphosphate [cytosol] => H+ [cytosol] + Sodium [extracellular space] + 2 Phosphate [cytosol] | several | - | k141_21_1 | -
PPIabc: Diphosphate transport in via ABC system | ATP [cytosol] + H2O [cytosol] + Diphosphate [extracellular space] => ADP [cytosol] + H+ [cytosol] + Phosphate [cytosol] + Diphosphate [cytosol] | several | - | k141_1236_2 and k141_1236_3 and k141_1383_2 | -
PPItex: Diphosphate transporter, | H+ [extracellular space] + Diphosphate [extracellular space] => H+ [cytosol] + Diphosphate [cytosol] | several | - | k141_1079_22 | -
PROHISGLUtr: Tripeptide Opp3 transport | ATP [cytosol] + H2O [cytosol] + Proline-histidine-glutamine tripeptide [extracellular space] => ADP [cytosol] + H+ [cytosol] + Phosphate [cytosol] + Proline-histidine-glutamine tripeptide [cytosol] | several | - | k141_1275_63 and k141_1275_64 and k141_1275_65 and k141_1275_66 and k141_545_149 | -
PROabc: L-proline transport via ABC system | ATP [cytosol] + H2O [cytosol] + L-Proline [extracellular space] => ADP [cytosol] + H+ [cytosol] + Phosphate [cytosol] + L-Proline [cytosol] | several | - | k141_1142_2 or k141_123_3 or k141_123_4 or k141_1240_3 or k141_470_2 or k141_843_3 or (k141_1164_74 and k141_843_3) or (k141_212_24 and k141_212_25) | -
PTRCabc: Putrescine transport via ABC system | ATP [cytosol] + H2O [cytosol] + Putrescine [extracellular space] => ADP [cytosol] + H+ [cytosol] + Phosphate [cytosol] + Putrescine [cytosol] | several | 3.6.3.31 | k141_1273_33 or k141_499_26 or k141_545_77 or (k141_1138_4 and k141_1344_1 and k141_499_26 and k141_499_28) or (k141_1138_4 and k141_499_26 and k141_499_28 and k141_499_29) or (k141_499_29 and k141_545_75 and k141_545_76 and k141_545_77) | -
AGMPTRCtpp: Agmatine/putrescine antiporter (periplasm) | Agmatine [periplasm] + Putrescine [cytosol] <=> Agmatine [cytosol] + Putrescine [periplasm] | several | - | k141_1155_20 | -
RIBFLVt2: Riboflavin transport in via proton symport | H+ [extracellular space] + Riboflavin C17H20N4O6 [extracellular space] => H+ [cytosol] + Riboflavin C17H20N4O6 [cytosol] | several | - | k141_1421_1 and k141_1421_2 and k141_709_2 | -
RMNabc: L-rhamnose transport (ATP-dependent) | ATP [cytosol] + H2O [cytosol] + L-Rhamnose [extracellular space] => ADP [cytosol] + H+ [cytosol] + Phosphate [cytosol] + L-Rhamnose [cytosol] | several | - | k141_1182_54 and k141_1182_55 and k141_1275_65 | -
SALCpts: Salicin transport via PEP:Pyr PTS | Phosphoenolpyruvate [cytosol] + Salicin [extracellular space] => Pyruvate [cytosol] + Salicin 6-phosphate [cytosol] | several | - | k141_745_142 or (k141_212_57 and k141_745_142) | -
SERGLUGLNtr: Tripeptide transport | ATP [cytosol] + H2O [cytosol] + Serine-glutamine-glycine tripeptide [extracellular space] => ADP [cytosol] + H+ [cytosol] + Phosphate [cytosol] + Serine-glutamine-glycine tripeptide [cytosol] | several | - | k141_677_81 or (k141_1275_63 and k141_1275_64 and k141_1275_65 and k141_1275_66 and k141_545_149) | -
SERabcpp: L-serine transport via ABC system (periplasm) | ATP [cytosol] + H2O [cytosol] + L-Serine [periplasm] => ADP [cytosol] + H+ [cytosol] + Phosphate [cytosol] + L-Serine [cytosol] | several | - | k141_1109_2 and k141_165_2 and k141_165_3 and k141_434_119 | -
SERt2r: L serine reversible transport via proton symport | H+ [extracellular space] + L-Serine [extracellular space] => H+ [cytosol] + L-Serine [cytosol] | several | - | k141_1164_107 or k141_212_139 or k141_608_72 or k141_716_31 | -
SKMt2 | H+ [extracellular space] + Shikimate [extracellular space] => H+ [cytosol] + Shikimate [cytosol] | several | - | k141_1182_73 | -
SMIA2abc: Siderophore Mediated Iron Acquisition: Staphyloferrin B transport via ABC | ATP [cytosol] + H2O [cytosol] + Iron bound extracellular staphyloferrin A [extracellular space] => ADP [cytosol] + Fe2+ [cytosol] + H+ [cytosol] + Phosphate [cytosol] + Staphyloferrin A [cytosol] | several | - | k141_1079_62 and k141_1155_34 and k141_567_2 | -
SMIA1Eabc: Siderophore Mediated Iron Acquisition: Staphyloferrin A export | ATP [cytosol] + H2O [cytosol] + Staphyloferrin A [cytosol] => ADP [cytosol] + H+ [cytosol] + Phosphate [cytosol] + Staphyloferrin A [extracellular space] | several | - | k141_1079_61 and k141_1155_34 and k141_1155_36 | -
SO4t2: Sulfate transport in via proton symport | H+ [extracellular space] + Sulfate [extracellular space] => H+ [cytosol] + Sulfate [cytosol] | several | - | k141_1275_28 | -
SPMDabc: Spermidine transport via ABC system | ATP [cytosol] + H2O [cytosol] + Spermidine [extracellular space] => ADP [cytosol] + H+ [cytosol] + Phosphate [cytosol] + Spermidine [cytosol] | several | 3.6.3.31 | k141_499_26 or k141_499_28 or (k141_1138_4 and k141_1344_1 and k141_499_26 and k141_499_28) or (k141_1138_4 and k141_499_26 and k141_499_28 and k141_499_29) or (k141_499_29 and k141_545_75 and k141_545_76 and k141_545_77) | -
SUCRabcpp_syn: Sucrose ABC transporter (periplasm) | ATP [cytosol] + H2O [cytosol] + Sucrose [periplasm] => ADP [cytosol] + H+ [cytosol] + Phosphate [cytosol] + Sucrose [cytosol] | several | - | k141_887_102 and k141_887_104 | -
SUCpts: Sucrose transport via PEP:Pyr PTS | Phosphoenolpyruvate [cytosol] + Sucrose [extracellular space] => Pyruvate [cytosol] + Sucrose 6-phosphate [cytosol] | several | - | k141_608_104 or k141_745_142 or (k141_608_104 and k141_745_142) or (k141_745_142 and k141_745_154) | -
SULAabc: Sulfoacetate transport via ABC system | ATP [cytosol] + H2O [cytosol] + Sulfoacetate [extracellular space] => ADP [cytosol] + H+ [cytosol] + Phosphate [cytosol] + Sulfoacetate [cytosol] | several | - | k141_198_3 and k141_766_6 | -
SULabc: Sulfate transport via ABC system | ATP [cytosol] + H2O [cytosol] + Sulfate [extracellular space] => ADP [cytosol] + H+ [cytosol] + Phosphate [cytosol] + Sulfate [cytosol] | several | 3.6.3.25 | k141_261_3 or k141_745_147 or (k141_204_72 and k141_545_218) or (k141_204_72 and k141_745_148) or (k141_545_217 and k141_545_218) or (k141_545_217 and k141_745_148) or (k141_745_147 and k141_745_148 and k141_745_149 and k141_908_69) | -
St: Sulfur diffusion | Sulfur [extracellular space] <=> Sulfur [cytosol] | several | - | none (spontaneous) | -
TAURabc: Taurine transport via ABC system | ATP [cytosol] + H2O [cytosol] + Taurine [extracellular space] => ADP [cytosol] + H+ [cytosol] + Phosphate [cytosol] + Taurine [cytosol] | several | 3.6.3.36 | k141_766_5 or k141_766_6 or k141_766_7 or (k141_198_3 and k141_766_6) or (k141_198_2 and k141_198_3 and k141_198_5) | -
THMDt2: Thymidine transport in via proton symport | H+ [extracellular space] + Thymidine [extracellular space] => H+ [cytosol] + Thymidine [cytosol] | several | - | k141_1164_112 or k141_1164_115 or k141_745_125 | -
THMabc: Thiamine transport via ABC system | ATP [cytosol] + H2O [cytosol] + Thiamin [extracellular space] => ADP [cytosol] + H+ [cytosol] + Phosphate [cytosol] + Thiamin [cytosol] | several | - | k141_697_5 or k141_709_2 | -
THRt2r: L threonine reversible transport via proton symport | H+ [extracellular space] + L-Threonine [extracellular space] => H+ [cytosol] + L-Threonine [cytosol] | several | - | k141_608_72 | -
TREabc: Trehalose  transport via ABC system | ATP [cytosol] + H2O [cytosol] + Trehalose [extracellular space] => ADP [cytosol] + H+ [cytosol] + Phosphate [cytosol] + Trehalose [cytosol] | several | - | (k141_434_112 and k141_887_105) or (k141_887_103 and k141_887_105) | -
TREpts: Trehalose transport via PEP:Pyr PTS | Phosphoenolpyruvate [cytosol] + Trehalose [extracellular space] => Pyruvate [cytosol] + Alpha,alpha'-Trehalose 6-phosphate [cytosol] | several | 2.7.1.69 | (k141_212_57 and k141_745_142) or (k141_499_52 and k141_677_95) or (k141_608_104 and k141_745_142) | -
TRPt2r: L tryptophan reversible transport via proton symport | H+ [extracellular space] + L-Tryptophan [extracellular space] => H+ [cytosol] + L-Tryptophan [cytosol] | several | - | k141_204_29 or k141_608_72 | -
TSULP: Thiosulfate permease | H+ [extracellular space] + Thiosulfate [extracellular space] => H+ [cytosol] + Thiosulfate [cytosol] | several | - | k141_127_38 | -
TSULabc: Thiosulfate transport via ABC system | ATP [cytosol] + H2O [cytosol] + Thiosulfate [extracellular space] => ADP [cytosol] + H+ [cytosol] + Phosphate [cytosol] + Thiosulfate [cytosol] | several | 3.6.3.25 | (k141_204_72 and k141_545_218) or (k141_204_72 and k141_745_148) or (k141_545_217 and k141_545_218) or (k141_545_217 and k141_745_148) or (k141_745_147 and k141_745_148 and k141_745_149 and k141_908_69) | -
TTDCAt2pp: Tetradecanoate transport via proton symport | H+ [periplasm] + Tetradecanoate (n-C14:0) [periplasm] => H+ [cytosol] + Tetradecanoate (n-C14:0) [cytosol] | several | - | k141_745_93 | -
TTRCYCtm: Tetracyline/H+ Antiport | H+ [extracellular space] + Tetracycline [cytosol] => H+ [cytosol] + Tetracycline [extracellular space] | several | - | k141_499_99 | -
TYRt2r: L tyrosine reversible transport via proton symport | H+ [extracellular space] + L-Tyrosine [extracellular space] => H+ [cytosol] + L-Tyrosine [cytosol] | several | - | k141_204_29 or k141_608_72 | -
URATEt_1: Urate permease | H+ [extracellular space] + Urate [extracellular space] => H+ [cytosol] + Urate [cytosol] | several | - | k141_949_51 | -
URAt2: Uracil transport in via proton symport | H+ [extracellular space] + Uracil [extracellular space] => H+ [cytosol] + Uracil [cytosol] | several | - | k141_198_59 or k141_745_215 or k141_949_51 or k141_975_12 | -
VALabc: L-valine transport via ABC system | ATP [cytosol] + H2O [cytosol] + L-Valine [extracellular space] => ADP [cytosol] + H+ [cytosol] + Phosphate [cytosol] + L-Valine [cytosol] | several | - | k141_1142_2 or k141_123_3 or k141_123_4 or k141_470_2 or (k141_1257_2 and k141_1257_3 and k141_165_2 and k141_165_3 and k141_242_2) | -
VALt2r: L valine reversible transport via proton symport | H+ [extracellular space] + L-Valine [extracellular space] => H+ [cytosol] + L-Valine [cytosol] | several | - | k141_730_8 or k141_829_3 | -
XANt2: Xanthine transport in via proton symport | H+ [extracellular space] + Xanthine [extracellular space] => H+ [cytosol] + Xanthine [cytosol] | several | - | k141_949_46 or k141_949_51 or k141_956_18 | -
XYL3abc: Xylotriose ABC transport | ATP [cytosol] + H2O [cytosol] + Xylotriose [extracellular space] => ADP [cytosol] + H+ [cytosol] + Phosphate [cytosol] + Xylotriose [cytosol] | several | - | k141_370_2 and k141_789_71 | -
XYLANabc: Oligo-xylan ABC transport | ATP [cytosol] + H2O [cytosol] + Xylan (4 backbone units, 1 glcur side chain) [extracellular space] => ADP [cytosol] + H+ [cytosol] + Phosphate [cytosol] + Xylan (4 backbone units, 1 glcur side chain) [cytosol] | several | - | (k141_370_2 and k141_789_71) or (k141_1164_130 and k141_1182_54 and k141_1182_55 and k141_1275_65 and k141_449_2) | -
XYLBabc: Xylobiose ABC transport | ATP [cytosol] + H2O [cytosol] + Xylobiose [extracellular space] => ADP [cytosol] + H+ [cytosol] + Phosphate [cytosol] + Xylobiose [cytosol] | several | - | k141_370_2 and k141_789_71 | -
XYLabc: D-xylose transport via ABC system | ATP [cytosol] + H2O [cytosol] + D-Xylose [extracellular space] => ADP [cytosol] + H+ [cytosol] + Phosphate [cytosol] + D-Xylose [cytosol] | several | - | (k141_370_2 and k141_789_71) or (k141_684_88 and k141_684_89) or (k141_1164_130 and k141_1182_54 and k141_1182_55 and k141_1275_65 and k141_449_2) | -
XYLt2: D-xylose transport in via proton symport | H+ [extracellular space] + D-Xylose [extracellular space] => H+ [cytosol] + D-Xylose [cytosol] | several | - | k141_1200_28 or k141_887_106 | -
r0963: Facilitated diffusion | Folate [extracellular space] => Folate [cytosol] | several | - | k141_1421_1 and k141_1421_2 and k141_709_2 | -
ACTNabc: Acetoin transport via ABC system | R Acetoin [extracellular space] + ATP [cytosol] + H2O [cytosol] => R Acetoin [cytosol] + ADP [cytosol] + H+ [cytosol] + Phosphate [cytosol] | several | - | k141_612_1 or (k141_321_1 and k141_499_36 and k141_545_188) | -
ACTNabc1: Acetoin efflux  via ABC system | R Acetoin [cytosol] + ATP [cytosol] + H2O [cytosol] => R Acetoin [extracellular space] + ADP [cytosol] + H+ [cytosol] + Phosphate [cytosol] | several | - | k141_321_1 and k141_499_36 and k141_545_188 | -
ARGORNt3: Arginineornithine antiporter | L-Arginine [extracellular space] + L Ornithine [cytosol] <=> L-Arginine [cytosol] + L Ornithine [extracellular space] | several | - | k141_677_111 | -
ORNt2: Ornithine transport in via proton symport | H+ [extracellular space] + L Ornithine [extracellular space] => H+ [cytosol] + L Ornithine [cytosol] | several | - | k141_677_111 | -
CHLabc: Choline transport via ABC system | ATP [cytosol] + Choline [extracellular space] + H2O [cytosol] => ADP [cytosol] + Choline [cytosol] + H+ [cytosol] + Phosphate [cytosol] | several | - | k141_843_3 or (k141_1164_74 and k141_1164_75) or (k141_1164_74 and k141_843_3) or (k141_1164_75 and k141_1164_77 and k141_843_3) | -
CHLabc_rev: T00114b | ATP [cytosol] + Choline [cytosol] + H2O [cytosol] => ADP [cytosol] + Choline [extracellular space] + H+ [cytosol] + Phosphate [cytosol] | several | - | k141_843_3 | -
COBALTt5: Cobalt (Co+2) transport via diffusion (extracellular to cytoplasm) | Co2+ [cytosol] <=> Co2+ [extracellular space] | several | - | k141_349_2 or k141_60_3 or k141_716_47 or k141_868_3 or k141_908_66 | -
COabc: Cobalt transport via ABC system | ATP [cytosol] + Co2+ [extracellular space] + H2O [cytosol] => ADP [cytosol] + Co2+ [cytosol] + H+ [cytosol] + Phosphate [cytosol] | several | - | k141_1421_1 or k141_602_2 or (k141_1421_1 and k141_1421_2 and k141_709_2) or (k141_1146_2 and k141_434_139 and k141_434_140 and k141_434_141 and k141_677_199) | -
Cuabc: Copper transport via ABC system | ATP [cytosol] + Copper [extracellular space] + H2O [cytosol] => ADP [cytosol] + Copper [cytosol] + H+ [cytosol] + Phosphate [cytosol] | several | 3.6.3.4 | k141_1240_17 | -
Cut1: Copper export via ATPase | ATP [cytosol] + Copper [cytosol] + H2O [cytosol] => ADP [cytosol] + Copper [extracellular space] + H+ [cytosol] + Phosphate [cytosol] | several | 3.6.3.4 | k141_1240_17 or (k141_1240_17 and k141_22_1) | -
HMR_9610: Na+/succinate symporter | Sodium [extracellular space] + Succinate [extracellular space] => Sodium [cytosol] + Succinate [cytosol] | several | - | k141_579_2 | -
TARTRt7: Tartrate/succinate antiporter | Succinate [cytosol] + L-tartrate [extracellular space] <=> Succinate [extracellular space] + L-tartrate [cytosol] | several | - | k141_608_177 | -
LACLt2 | L-Lactate [extracellular space] <=> L-Lactate [cytosol] | several | - | k141_956_67 | -
L_LACt3: L LACt3 | H+ [extracellular space] + L-Lactate [cytosol] => H+ [cytosol] + L-Lactate [extracellular space] | several | - | k141_677_158 | -
MG2abc: Magnesium transport via ABC system | ATP [cytosol] + H2O [cytosol] + Magnesium [extracellular space] => ADP [cytosol] + H+ [cytosol] + Magnesium [cytosol] + Phosphate [cytosol] | several | 3.6.3.2 | k141_608_106 or k141_60_3 | -
MGt5: Magnesium transport in/out via permease (no H+) | Magnesium [cytosol] <=> Magnesium [extracellular space] | several | - | k141_165_4 or k141_349_2 or k141_60_3 or k141_716_47 or k141_772_12 or k141_868_3 or k141_908_66 | -
MNabc: Manganese transport via ABC system | ATP [cytosol] + H2O [cytosol] + Manganese [extracellular space] => ADP [cytosol] + H+ [cytosol] + Manganese [cytosol] + Phosphate [cytosol] | several | 3.6.3.35 | k141_887_79 or (k141_106_2 and k141_1227_39) or (k141_398_5 and k141_398_6) or (k141_1227_39 and k141_398_5 and k141_398_7) or (k141_398_4 and k141_398_7 and k141_545_222) | -
MNabc_rev: T0034b | ATP [cytosol] + H2O [cytosol] + Manganese [cytosol] => ADP [cytosol] + H+ [cytosol] + Manganese [extracellular space] + Phosphate [cytosol] | several | 3.6.3.35 | k141_1227_38 | -
MNt2: Manganese transport in via proton symport | H+ [extracellular space] + Manganese [extracellular space] => H+ [cytosol] + Manganese [cytosol] | several | - | k141_745_124 | -
Mn2t | 2 H+ [extracellular space] + Manganese [cytosol] => 2 H+ [cytosol] + Manganese [extracellular space] | several | - | k141_745_124 | -
MOBDabc: Molybdate transport via ABC system | ATP [cytosol] + H2O [cytosol] + Molybdate [extracellular space] => ADP [cytosol] + H+ [cytosol] + Molybdate [cytosol] + Phosphate [cytosol] | several | 3.6.3.29 | k141_545_217 or k141_545_218 or (k141_204_72 and k141_545_218) or (k141_204_72 and k141_745_148) or (k141_545_217 and k141_545_218) or (k141_545_217 and k141_745_148) or (k141_545_218 and k141_545_219) or (k141_545_218 and k141_602_2) or (k141_545_217 and k141_545_218 and k141_545_219) | -
MOBDabc_rev: T06232b | ATP [cytosol] + H2O [cytosol] + Molybdate [cytosol] => ADP [cytosol] + H+ [cytosol] + Molybdate [extracellular space] + Phosphate [cytosol] | several | 3.6.3.29 | k141_545_218 and k141_602_2 | -
NIabc: Nickel transport via ABC system | ATP [cytosol] + H2O [cytosol] + Nickel [extracellular space] => ADP [cytosol] + H+ [cytosol] + Nickel [cytosol] + Phosphate [cytosol] | several | 3.6.3.24 | k141_1262_3 or (k141_284_1 and k141_370_1 and k141_477_2) or (k141_1146_2 and k141_284_1 and k141_434_139 and k141_434_141) or (k141_1146_2 and k141_434_139 and k141_434_140 and k141_434_141 and k141_677_199) | -
NIt5: Nickel transport in/out via permease(noH+) | Nickel [cytosol] <=> Nickel [extracellular space] | several | - | k141_716_47 | -
NO2t2r: Nitrite transport in via proton symport, reversible | H+ [extracellular space] + Nitrite [extracellular space] => H+ [cytosol] + Nitrite [cytosol] | several | - | k141_1275_46 or k141_434_30 or k141_745_210 | -
NO2t3: Nitrite transport out via proton antiport | H+ [extracellular space] + Nitrite [cytosol] => H+ [cytosol] + Nitrite [extracellular space] | several | - | k141_434_30 | -
RIBabc: D-ribose transport via ABC system | ATP [cytosol] + H2O [cytosol] + D-Ribose [extracellular space] => ADP [cytosol] + H+ [cytosol] + Phosphate [cytosol] + D-Ribose [cytosol] | several | 3.6.3.17 | k141_434_113 or (k141_434_112 and k141_887_105) or (k141_684_88 and k141_684_89) or (k141_1182_30 and k141_684_89 and k141_766_45) or (k141_434_112 and k141_434_114 and k141_887_105) or (k141_684_88 and k141_684_89 and k141_684_90) or (k141_684_88 and k141_684_89 and k141_684_90 and k141_712_3) | -
RIBabc1: D ribose transport out via ABC system | ATP [cytosol] + H2O [cytosol] + D-Ribose [cytosol] => ADP [cytosol] + H+ [cytosol] + Phosphate [cytosol] + D-Ribose [extracellular space] | several | - | k141_684_88 and k141_684_89 and k141_684_90 and k141_712_3 | -